UDP-N-acetylmuramoyl-pentapeptide biosynthesis I (meso-diaminopimelate containing) in an organism or community that the file does not name
Subsystem of PC (cumbof/muODE), a genome-scale metabolic model of an organism or community that the file does not name. It holds 7 reactions and 6 genes.

reaction | equation | compartment | EC | gene rule | PMID
rxn00461_c0: Phosphoenolpyruvate:UDP-N-acetyl-D-glucosamine 1-carboxyvinyl-transferase | Phosphoenolpyruvate + UDP-N-acetylglucosamine => Phosphate + UDP-N-acetylglucosamine enolpyruvate | cytosol | 2.5.1.7 | CP102288_1_2143 | -
rxn02284_c0: UDP-N-acetylmuramate:NADP+ oxidoreductase | H+ + NADH + UDP-N-acetylglucosamine enolpyruvate => NAD + UDP-MurNAc | cytosol | 1.3.1.98 | CP102288_1_610 | -
rxn02286_c0: UDP-N-acetylmuramate:L-alanine ligase (ADP-forming) | ATP + L-Alanine + UDP-MurNAc => H+ + ADP + Phosphate + UDP-N-acetylmuramoyl-L-alanine | cytosol | 6.3.2.8 | CP102288_1_2584 | -
rxn02008_c0: UDP-N-acetylmuramoyl-L-alanine:D-glutamate ligase(ADP-forming) | ATP + D-Glutamate + UDP-N-acetylmuramoyl-L-alanine => H+ + ADP + Phosphate + UDP-N-acetylmuramoyl-L-alanyl-D-glutamate | cytosol | 6.3.2.9 | CP102288_1_2587 | -
rxn02011_c0: UDP-N-acetylmuramoyl-L-alanyl-D-glutamate:(L)-meso-2,6-diaminoheptanedioate gamma-ligase (ADP-forming) | ATP + meso-2,6-Diaminopimelate + UDP-N-acetylmuramoyl-L-alanyl-D-glutamate => H+ + ADP + Phosphate + UDP-N-acetylmuramoyl-L-alanyl-D-gamma-glutamyl-meso-2-6-diaminopimelate | cytosol | 6.3.2.13 | CP102288_1_2589 | -
rxn02285_c0: UDP-N-acetylmuramate:NADP+ oxidoreductase | H+ + NADPH + UDP-N-acetylglucosamine enolpyruvate => NADP + UDP-MurNAc | cytosol | 1.3.1.98 | CP102288_1_610 | -
rxn00851_c0: D-AlanineD-Alanine ligase (ADP-forming) | ATP + 2 D-Alanine => H+ + ADP + Phosphate + Ala-Ala | cytosol | 6.3.2.4 | CP102288_1_2656 | -

Genes: CP102288_1_2143, CP102288_1_2656, CP102288_1_2587, CP102288_1_2589, CP102288_1_610, CP102288_1_2584